beta-Alanine metabolism in Pseudomonas aeruginosa PAO1
Subsystem of modelPOA_new (euba/BacArena), a genome-scale metabolic model of Pseudomonas aeruginosa PAO1. It holds 3 reactions and 4 genes.

1. L-Aspartate-4-semialdehyde:NADP+ oxidoreductase (phosphorylating) (RR03822)
   L-Aspartate 4-semialdehyde + Orthophosphate + NADP+ <-> NADPH + H+ + 4-Phospho-L-aspartate
   Genes: PA3116 or asd [PA3117]

2. (S)-Dihydroorotate:fumarate oxidoreductase (IR10379)
   (S)-Dihydroorotate + Fumarate -> Orotate + Succinate
   Genes: pyrD [PA3050] Closed in the default model.

3. Hexanoyl-[acyl-carrier protein]:oxoacyl- and enoyl-reducing and thioester-hydrolysing) (IR09621)
   NADH + H+ + trans-Hex-2-enoyl-[acp] -> NAD+ + Hexanoyl-[acyl-carrier protein]
   Genes: fabI [PA1806]